4,4'-disulfanediyldibutanoate degradation in an organism or community that the file does not name
Subsystem of metaCycRxns (SysBioChalmers/RAVEN), a genome-scale metabolic model of an organism or community that the file does not name. It holds 3 reactions.

- 3-carboxypropyl disulfide + NADH + H+ => 2 4-mercaptobutanoate + NAD. RXN-15367 (EC 1.8.1.20), no gene assigned. PMID 19959574.
- 4-mercaptobutanoate + O2 => 4-oxo-4-sulfanylbutanoate + H2O. RXN-15368, no gene assigned. PMID 19959574.
- 4-oxo-4-sulfanylbutanoate + H2O => H2S + H+ + Succinate. RXN-15369, no gene assigned. PMID 19959574.